Valine, leucine and isoleucine degradation in Helicobacter pylori
Subsystem of 210.8698 (emmamglass/PATHGENN), a genome-scale metabolic model of Helicobacter pylori. It holds 8 reactions and 4 genes.
The model file names no subsystems; reactions are grouped by the subsystem or pathway that their identifiers have in BiGG, VMH, KEGG or MetaCyc, so a group may be only a fragment of its pathway.
Gene identifiers with a prefix, such as hen:HPSNT_07265, appear to be sequence matches in KEGG and can belong to other species.

1. Valine Transaminase (rxn38055_c), EC 2.6.1.42, 2.6.1.6
   L-Valine + 2-Oxoglutarate ⇌ 3-Methyl-2-oxobutanoate + L-Glutamate  (cytosol)
   Genes: hen:HPSNT_07265

2. Isoleucine Transaminase (rxn38053_c), EC 2.6.1.42
   L-Isoleucine + 2-Oxoglutarate ⇌ 3MOP + L-Glutamate  (cytosol)
   Genes: hen:HPSNT_07265

3. BRANCHED-CHAINAMINOTRANSFERLEU-RXN (rxn38054_c), EC 2.6.1.42, 2.6.1.6, 2.6.1.67
   L-Leucine + 2-Oxoglutarate ⇌ 4MOP + L-Glutamate  (cytosol)
   Genes: hen:HPSNT_07265

4. 3-methyl-2-oxobutanoate dehydrogenase, 4-Methyl-2-oxopentanoate transforming (rxn35554_c), EC 1.2.4.4
   TPP + H+ + 4MOP ⇌ 3-Methyl-1-hydroxybutyl-TPP + CO2  (cytosol)
   Genes: vbs:EGM51_15505

5. 3-methyl-2-oxobutanoate dehydrogenase, 3-Methyl-2-oxopentanoate transforming (rxn35553_c), EC 1.2.4.4
   TPP + H+ + 3MOP ⇌ 2-Methyl-1-hydroxybutyl-TPP + CO2  (cytosol)
   Genes: vbs:EGM51_15505

6. 3-methyl-2-oxobutanoate dehydrogenase (rxn35549_c), EC 1.2.4.4
   TPP + H+ + 3-Methyl-2-oxobutanoate ⇌ CO2 + 2-Methyl-1-hydroxypropyl-TPP  (cytosol)
   Genes: vbs:EGM51_15505

7. 3-methyl-2-oxobutanoate dehydrogenase, 2-Methyl-1-hydroxypropyl-ThPP transforming (rxn35551_c), EC 1.2.4.4
   2-Methyl-1-hydroxypropyl-TPP + Lipoamide ⇌ TPP + S-(2-Methylpropionyl)-dihydrolipoamide  (cytosol)
   Genes: vbs:EGM51_15505

8. 3-Hydroxy-2-methylpropanoate:NAD+ oxidoreductase (rxn35544_c), EC 1.1.1.31, 1.1.1.35
   (2R)-3-hydroxy-2-methylpropanoate + NAD ⇌ (2S)-2-methyl-3-oxopropanoate + NADH + H+  (cytosol)
   Genes: hpl:HPB8_843 or hpe:HPELS_03335